Cardiolipin Biosynthesis CL(22:6(4Z,7Z,10Z,13Z,16Z,19Z)/16:0/18:4(6Z,9Z,12Z,15Z)/18:0) (SMP0683898)

Organism: Rattus norvegicus
Category: Metabolite Pathway / Metabolic
Propagated by homology from S

Summary
Cardiolipin (CL) is an important component of the inner mitochondrial membrane where it constitutes about 20% of the total lipid composition. It is essential for the optimal function of numerous enzymes that are involved in mitochondrial energy metabolism (Wikipedia). Cardiolipin biosynthesis occurs mainly in the mitochondria, but there also exists an alternative synthesis route for CDP-diacylglycerol that takes place in the endoplasmic reticulum. This second route may supplement this pathway. All membrane-localized enzymes are coloured dark green in the image. First, dihydroxyacetone phosphate (or glycerone phosphate) from glycolysis is used by the cytosolic enzyme glycerol-3-phosphate dehydrogenase [NAD(+)] to synthesize sn-glycerol 3-phosphate. Second, the mitochondrial outer membrane enzyme glycerol-3-phosphate acyltransferase esterifies an acyl-group to the sn-1 position of sn-glycerol 3-phosphate to form 1-acyl-sn-glycerol 3-phosphate (lysophosphatidic acid or LPA). Third, the enzyme 1-acyl-sn-glycerol-3-phosphate acyltransferase converts LPA into phosphatidic acid (PA or 1,2-diacyl-sn-glycerol 3-phosphate) by esterifying an acyl-group to the sn-2 position of the glycerol backbone. PA is then transferred to the inner mitochondrial membrane to continue cardiolipin synthesis. Fourth, magnesium-dependent phosphatidate cytidylyltransferase catalyzes the conversion of PA into CDP-diacylglycerol. Fifth, CDP-diacylglycerol--glycerol-3-phosphate 3-phosphatidyltransferase synthesizes phosphatidylglycerophosphate (PGP). Sixth, phosphatidylglycerophosphatase and protein-tyrosine phosphatase dephosphorylates PGP to form phosphatidylglycerol (PG). Last, cardiolipin synthase catalyzes the synthesis of cardiolipin by transferring a phosphatidyl group from a second CDP-diacylglycerol to PG. It requires a divalent metal cation cofactor.

References
PMID 15057822, PMID 22673903, PMID 15489334, PMID 15632090